MAGs_co_7478 (ParkinsonLab/ChickenGIT_modeling): chitin degradation III (Serratia)
Organism: an organism or community that the file does not name
8 reactions and 1 gene.

1. chitobiose N-acetylglucosaminohydrolase (rxn00016_c0), EC 3.2.1.52, 3.2.1.29, 3.2.1.30
   H2O + Chitobiose → 2 N-Acetyl-D-glucosamine  (cytosol)
   Genes: MAGs_co_7478_fna154_608_2068
   KEGG R00022, R06141; MetaNetX MNXR95628

2. beta-D-Galactosyl-1,4-beta-D-glucosylceramide N-acetylhexosaminohydrolase (rxn02495_c0), EC 3.2.1.52, 3.2.1.29, 3.2.1.30
   H2O + GA2 → LacCer + N-Acetyl-D-chondrosamine  (cytosol)
   Genes: MAGs_co_7478_fna154_608_2068
   KEGG R03492, R06001; MetaNetX MNXR108207

3. Trihexosylceramide N-acetylhexosaminohydrolase (rxn02922_c0), EC 3.2.1.52, 3.2.1.29, 3.2.1.30
   H2O + Globoside → N-Acetyl-D-chondrosamine + Trihexosylceramide  (cytosol)
   Genes: MAGs_co_7478_fna154_608_2068
   KEGG R04184, R05963; MetaNetX MNXR108717

4. N-Acetyl-D-galactosaminyl-(N-acetylneuraminyl)-D-galactosyl-D- glucosylceramide N-acetylhexosaminohydrolase (rxn06737_c0), EC 3.2.1.52, 3.2.1.29, 3.2.1.30
   H2O + GM2 → N-Acetyl-D-chondrosamine + GM3  (cytosol)
   Genes: MAGs_co_7478_fna154_608_2068
   KEGG R04586, R06004; MetaNetX MNXR108983

5. chitobiose N-acetylglucosaminohydrolase (rxn15005_c0), EC 3.2.1.52, 3.2.1.29, 3.2.1.30
   H2O + Chitobiose → 2 N-Acetyl-beta-D-glucosamine  (cytosol)
   Genes: MAGs_co_7478_fna154_608_2068

6. beta-D-Galactosyl-1,4-beta-D-glucosylceramide N-acetylhexosaminohydrolase (rxn15406_c0), EC 3.2.1.52, 3.2.1.29, 3.2.1.30
   H2O + GA2 → LacCer + N-Acetyl-beta-D-galactosamine  (cytosol)
   Genes: MAGs_co_7478_fna154_608_2068

7. Trihexosylceramide N-acetylhexosaminohydrolase (rxn15451_c0), EC 3.2.1.52, 3.2.1.29, 3.2.1.30
   H2O + Globoside → Trihexosylceramide + N-Acetyl-beta-D-galactosamine  (cytosol)
   Genes: MAGs_co_7478_fna154_608_2068

8. N-Acetyl-D-galactosaminyl-(N-acetylneuraminyl)-D-galactosyl-D- glucosylceramide N-acetylhexosaminohydrolase (rxn15478_c0), EC 3.2.1.52, 3.2.1.29, 3.2.1.30
   H2O + GM2 → GM3 + N-Acetyl-beta-D-galactosamine  (cytosol)
   Genes: MAGs_co_7478_fna154_608_2068